Brevinema_sp_NWS_MAG_00002_testmultiplegenomes (TheMEMOLab/SalmonMicrobialGenomeAtlas_SMGA): Glutamate metabolism
Organism: an organism or community that the file does not name
3 reactions and 5 genes.

reaction | equation | compartment | EC | gene rule | PMID
L-Alanine Transaminase | 2-Oxoglutarate + L-alanine ⇌ L-glutamate + Pyruvate | cytosol | 2.6.1.2 | Brevinema_sp._NWS_MAG_00002__testmultiplegenomes.RAST.CDS.1317 | -
glutamate racemase | D-Glutamate ⇌ L-glutamate | cytosol | 5.1.1.3 | Brevinema_sp._NWS_MAG_00002__testmultiplegenomes.RAST.CDS.1137 | -
glutaminase | L-glutamine + H2O → L-glutamate + Ammonium | cytosol | 1.4.1.13, 1.4.7.1, 3.5.1.2 | Brevinema_sp._NWS_MAG_00002__testmultiplegenomes.RAST.CDS.918 or Brevinema_sp._NWS_MAG_00002__testmultiplegenomes.RAST.CDS.1035 or Brevinema_sp._NWS_MAG_00002__testmultiplegenomes.RAST.CDS.917 | -

Genes: Brevinema_sp._NWS_MAG_00002__testmultiplegenomes.RAST.CDS.1317, Brevinema_sp._NWS_MAG_00002__testmultiplegenomes.RAST.CDS.918, Brevinema_sp._NWS_MAG_00002__testmultiplegenomes.RAST.CDS.1035, Brevinema_sp._NWS_MAG_00002__testmultiplegenomes.RAST.CDS.917, Brevinema_sp._NWS_MAG_00002__testmultiplegenomes.RAST.CDS.1137